Fatty acid synthesis in an organism or community that the file does not name
Subsystem of SRR9220433.asm1 (Gibbons-Lab/2021_microbiome_course_data), a genome-scale metabolic model of an organism or community that the file does not name. It holds 4 reactions and 7 genes.
The model file names no subsystems; reactions are grouped by the subsystem or pathway that their identifiers have in BiGG, VMH, KEGG or MetaCyc, so a group may be only a fragment of its pathway.

1. Fatty acid biosynthesis (n-C14:1)
   Dodecanoyl-ACP (n-C12:0ACP) + 2 H+ + Malonyl-[acyl-carrier protein] + NADPH => Acyl carrier protein + CO2 + H2O + NADP+ + Cis-tetradec-7-enoyl-[acyl-carrier protein] (n-C14:1)  (cytosol)
   Genes: (k141_45_202 and k141_74_66 and k141_74_69) or (k141_45_202 and k141_74_66 and k141_74_67 and k141_74_69)

2. B-ketoacyl synthetase (octadecanoate), EC 2.3.1.41
   Acetyl-CoA + 23 H+ + 8 Malonyl CoA + 16 NADPH => 8 CO2 + 9 CoA + 7 H2O + 16 NADP+ + Octadecanoate (n-C18:0)  (cytosol)
   Genes: (k141_25_126 and k141_74_65 and k141_74_66 and k141_74_67 and k141_74_69) or (k141_42_351 and k141_45_202 and k141_74_65 and k141_74_66 and k141_74_67 and k141_74_69)

3. B-ketoacyl synthetase (n-C18:1)
   Acetyl-CoA + 22 H+ + 8 Malonyl CoA + 15 NADPH => 8 CO2 + 9 CoA + 7 H2O + 15 NADP+ + Octadecenoate (n-C18:1)  (cytosol)
   Genes: (k141_25_126 and k141_74_65 and k141_74_66 and k141_74_67 and k141_74_69) or (k141_42_351 and k141_45_202 and k141_74_65 and k141_74_66 and k141_74_67 and k141_74_69)

4. B-ketoacyl synthetase (n-C16:1)
   Acetyl-CoA + 19 H+ + 7 Malonyl CoA + 13 NADPH => 7 CO2 + 8 CoA + 6 H2O + Hexadecenoate (n-C16:1) + 13 NADP+  (cytosol)
   Genes: (k141_25_126 and k141_74_65 and k141_74_66 and k141_74_67 and k141_74_69) or (k141_42_351 and k141_45_202 and k141_74_65 and k141_74_66 and k141_74_67 and k141_74_69)